AGORA2 Staphylococcus epidermidis VCU045: genome-scale metabolic model of Staphylococcus epidermidis VCU045 (version 2.01)
AGORA2 reconstructs the metabolism of human-associated microbes: drafts from KBase/ModelSEED refined with the DEMETER pipeline (Heinken et al. 2023, PMID 36658342).

The model has 1676 reactions, 1588 metabolites and 1144 genes. Metabolites by compartment: cytosol 1409, extracellular space 179.

Subsystems (reactions, genes):
- Exchange/demand reaction: 196, 121
- Transport, extracellular: 177, 144
- Glycerophospholipid metabolism: 172, 65
- Fatty acid synthesis: 120, 13
- Cell wall biosynthesis: 83, 49
- Nucleotide interconversion: 69, 50
- Valine, leucine, and isoleucine metabolism: 37, 32
- Arginine and proline metabolism: 34, 51
- Xenobiotics metabolism: 32, 34
- Glycolysis/gluconeogenesis: 31, 53
- Folate metabolism: 29, 28
- Pyruvate metabolism: 29, 49
- Ubiquinone and other terpenoid-quinone biosynthesis: 25, 12
- Methionine and cysteine metabolism: 25, 35
- Pyrimidine synthesis: 23, 15
- Citric acid cycle: 22, 30
- Fatty acid oxidation: 22, 16
- Glycine, serine, alanine, and threonine metabolism: 22, 28
- Pentose phosphate pathway: 21, 27
- Peptide metabolism: 18, 4
- Flavonoid, isoflavonoid, and polyphenol metabolism: 17, 16
- Miscellaneous: 16, 29
- Reactions with no subsystem: 16, 25
- Tryptophan metabolism: 14, 21
- Fructose and mannose metabolism: 14, 24
- Histidine metabolism: 14, 20
- Lysine metabolism: 13, 18
- Pyrimidine catabolism: 13, 16
- Purine catabolism: 13, 15
- Aminosugar metabolism: 13, 18
- Thiamine metabolism: 13, 25
- CoA synthesis: 12, 13
- Phenylalanine metabolism: 12, 14
- Vitamin B12 metabolism: 11, 7
- Purine synthesis: 11, 13
- Alanine and aspartate metabolism: 11, 9
- Vitamin B2 metabolism: 11, 13
- NAD metabolism: 11, 10
- Propanoate metabolism: 10, 17
- Glutathione metabolism: 10, 13
- Glutamate metabolism: 10, 13
- Biotin metabolism: 10, 12
- Terpenoid backbone biosynthesis: 10, 9
- Heme synthesis: 10, 10
- Pentose and glucuronate interconversions: 9, 12
- Beta-alanine metabolism: 9, 16
- Drug metabolism: 9, 4
- Urea cycle: 9, 13
- Sulfur metabolism: 8, 18
- Vitamin B6 metabolism: 7, 9
- Glyoxylate and dicarboxylate metabolism: 7, 14
- Tyrosine metabolism: 7, 14
- Squalene and cholesterol synthesis: 7, 17
- Inositol phosphate metabolism: 6, 5
- Butanoate metabolism: 5, 9
- Galactose metabolism: 5, 9
- Starch and sucrose metabolism: 5, 5
- Nucleotide salvage pathway: 4, 7
- Phenylpropanoid biosynthesis: 4, 2
- Nucleotide sugar metabolism: 4, 7
- Cholesterol metabolism: 4, 4
- O-glycan degradation: 4, 1
- Vitamin A metabolism: 4, 7
- Selenoamino acid metabolism: 4, 7
- Unassigned: 4, 7
- Methane metabolism: 3, 3
- Tetrahydrobiopterin metabolism: 3, 3
- Bile acid metabolism: 3, 6
- Sphingolipid metabolism: 3, 3
- Fatty acid biosynthesis: 3, 3
- Naphthalene degradation: 3, 1
- ROS detoxification: 3, 7
- Polycyclic aromatic hydrocarbon degradation: 2, 1
- Benzoate degradation: 2, 2
- Zeatin biosynthesis: 2, 2
- D-Arginine and D-ornithine metabolism: 2, 1
- Toluene degradation: 2, 4
- Aminobenzoate degradation: 2, 4
- N-glycan degradation: 2, 1
- Atrazine degradation: 2, 4
- C5-branched dibasic acid metabolism: 2, 4
- Oxidative phosphorylation: 2, 6
- tRNA Charging: 2, 3
- Geraniol degradation: 2, 5
- Bile acid synthesis: 2, 5
- Taurine and hypotaurine metabolism: 2, 3
- Histone phosphorylation: 2, 4
- Limonene and pinene degradation: 2, 2
- Nitrogen metabolism: 2, 1
- Isoquinoline alkaloid biosynthesis: 2, 3
- Others: 2, 4
- Plant polysaccharide degradation: 1, 1
- Indole alkaloid biosynthesis: 1, 1
- Steroid metabolism: 1, 3
- Nicotine degradation: 1, 1
- Arachidonic acid metabolism: 1, 2
- Biosynthesis of siderophore group nonribosomal peptides: 1, 1
- Lipopolysaccharide biosynthesis: 1, 2
- Primary amine metabolism: 1, 2
- Cyanoamino acid metabolism: 1, 4
- Lipoate metabolism: 1, 1